One subsystem of Lactobacillus paracasei subsp. paracasei Lpp22 (Tjmoutinho/Lactobacillus), a genome-scale metabolic model of Lacticaseibacillus paracasei subsp. paracasei Lpp22: 9 reactions and 7 genes.
The model file names no subsystems; reactions are grouped by the subsystem or pathway that their identifiers have in BiGG, VMH, KEGG or MetaCyc, so a group may be only a fragment of its pathway.

1. N-Ribosylnicotinamide:orthophosphate ribosyltransferase, EC 2.4.2.1
   Phosphate + N-Ribosylnicotinamide <-> H+ + Nicotinamide + Ribose 1-phosphate  (cytosol)
   Genes: 1256221_._3_._peg_._2

2. Nicotinate D-ribonucleoside:orthophosphate ribosyltransferase, EC 2.4.2.1
   Phosphate + Nicotinate D-ribonucleoside <-> H+ + Niacin + Ribose 1-phosphate  (cytosol)
   Genes: 1256221_._3_._peg_._2

3. Nicotinate D-ribonucleotide:diphosphate phosphoribosyltransferase, EC 2.4.2.11
   PPi + Nicotinate ribonucleotide <-> PRPP + Niacin  (cytosol)
   Genes: 1256221_._3_._peg_._2229

4. Nicotinate-nucleotide:pyrophosphate phosphoribosyltransferase (carboxylating), EC 2.4.2.19
   H+ + PRPP + Quinolinate -> CO2 + PPi + Nicotinate ribonucleotide  (cytosol)
   Genes: 1256221_._3_._peg_._1417

5. ATP:nicotinamide-nucleotide adenylyltransferase, EC 2.7.7.1, 2.7.7.18
   ATP + Nicotinate ribonucleotide <-> PPi + Deamido-NAD  (cytosol)
   Genes: 1256221_._3_._peg_._1509 or 1256221_._3_._peg_._1509

6. deamido-NAD+:ammonia ligase (AMP-forming), EC 6.3.1.5, 6.3.5.1
   ATP + NH3 + Deamido-NAD -> NAD + PPi + AMP + 2 H+  (cytosol)
   Genes: 1256221_._3_._peg_._2227

7. ATP:N-ribosylnicotinamide 5'-phosphotransferase, EC 2.7.1.22
   ATP + N-Ribosylnicotinamide <-> ADP + H+ + Nicotinamide ribonucleotide  (cytosol)
   Genes: 1256221_._3_._peg_._1078

8. ATP:nicotinamide-nucleotide adenylyltransferase, EC 2.7.7.1, 2.7.7.18
   ATP + Nicotinamide ribonucleotide <-> NAD + PPi  (cytosol)
   Genes: 1256221_._3_._peg_._1509

9. ATP:NAD+ 2'-phosphotransferase, EC 2.7.1.23
   ATP + NAD <-> NADP + ADP + H+  (cytosol)
   Genes: 1256221_._3_._peg_._1221

Genes: 1256221_._3_._peg_._1417, 1256221_._3_._peg_._1509, 1256221_._3_._peg_._2, 1256221_._3_._peg_._2229, 1256221_._3_._peg_._1078, 1256221_._3_._peg_._1221, 1256221_._3_._peg_._2227

Subsystem: Nicotinate and nicotinamide metabolism